Transport, extracellular in Enterobacter asburiae LF7a (part 2 of 2)
Subsystem of AGORA 1.03 Enterobacter asburiae LF7a, a genome-scale metabolic model of Enterobacter asburiae LF7a. It holds 238 reactions and 280 genes.

117. Transport of Glycylleucine by the Apical Pept1 Amino Acid Transporters (GLYLEUPEPT1tc)
   Glycylleucine [extracellular space] + proton [extracellular space] -> Glycylleucine [cytosol] + proton [cytosol]
   Genes: (g.27062.CDS.2912 or g.27062.CDS.988 or g.27062.CDS.3897) or (g.27062.CDS.3873 or g.27062.CDS.3275 or g.27062.CDS.2225) or (g.27062.CDS.618 or g.27062.CDS.2754 or g.27062.CDS.3972) or (g.27062.CDS.103 or g.27062.CDS.3808 or g.27062.CDS.2319 or g.27062.CDS.2969 or g.27062.CDS.2906 or g.27062.CDS.1614 or g.27062.CDS.1130) or (g.27062.CDS.2277 or g.27062.CDS.1814 or g.27062.CDS.1458 or g.27062.CDS.3397 or g.27062.CDS.3612)

118. Glycyl-L-methionine transport via ABC system (GLYMETabc)
   ATP [cytosol] + Glycyl-L-methionine [extracellular space] + Water [cytosol] -> ADP [cytosol] + Glycyl-L-methionine [cytosol] + proton [cytosol] + hydrogenphosphate [cytosol]
   Genes: (g.27062.CDS.2912 or g.27062.CDS.3897 or g.27062.CDS.988) or (g.27062.CDS.2225 or g.27062.CDS.3275 or g.27062.CDS.3873) or (g.27062.CDS.3972 or g.27062.CDS.618 or g.27062.CDS.2754) or (g.27062.CDS.2319 or g.27062.CDS.3808 or g.27062.CDS.103 or g.27062.CDS.1130 or g.27062.CDS.2906 or g.27062.CDS.1614 or g.27062.CDS.2969) or (g.27062.CDS.1458 or g.27062.CDS.3397 or g.27062.CDS.3612 or g.27062.CDS.1814 or g.27062.CDS.2277)

119. Glycyl-L-phenylalanine transport via ABC system (GLYPHEabc)
   ATP [cytosol] + Glycylphenylalanine [extracellular space] + Water [cytosol] -> ADP [cytosol] + Glycylphenylalanine [cytosol] + proton [cytosol] + hydrogenphosphate [cytosol]
   Genes: (g.27062.CDS.2912 or g.27062.CDS.988 or g.27062.CDS.3897) or (g.27062.CDS.3275 or g.27062.CDS.2225 or g.27062.CDS.3873) or (g.27062.CDS.3972 or g.27062.CDS.2754 or g.27062.CDS.618) or (g.27062.CDS.1614 or g.27062.CDS.2906 or g.27062.CDS.1130 or g.27062.CDS.2969 or g.27062.CDS.2319 or g.27062.CDS.103 or g.27062.CDS.3808) or (g.27062.CDS.3612 or g.27062.CDS.1458 or g.27062.CDS.3397 or g.27062.CDS.2277 or g.27062.CDS.1814)

120. Glycyl-L-proline transport via ABC system (GLYPROabc)
   ATP [cytosol] + Glycylproline [extracellular space] + Water [cytosol] -> ADP [cytosol] + Glycylproline [cytosol] + proton [cytosol] + hydrogenphosphate [cytosol]
   Genes: (g.27062.CDS.3897 or g.27062.CDS.988 or g.27062.CDS.2912) or (g.27062.CDS.3873 or g.27062.CDS.2225 or g.27062.CDS.3275) or (g.27062.CDS.2754 or g.27062.CDS.618 or g.27062.CDS.3972) or (g.27062.CDS.103 or g.27062.CDS.3808 or g.27062.CDS.2319 or g.27062.CDS.2969 or g.27062.CDS.2906 or g.27062.CDS.1614 or g.27062.CDS.1130) or (g.27062.CDS.1814 or g.27062.CDS.2277 or g.27062.CDS.1458 or g.27062.CDS.3397 or g.27062.CDS.3612)

121. Glycyl-L-tyrosine transport via ABC system (GLYTYRabc)
   ATP [cytosol] + Glycyl-L-tyrosine [extracellular space] + Water [cytosol] -> ADP [cytosol] + Glycyl-L-tyrosine [cytosol] + proton [cytosol] + hydrogenphosphate [cytosol]
   Genes: (g.27062.CDS.2912 or g.27062.CDS.3897 or g.27062.CDS.988) or (g.27062.CDS.3275 or g.27062.CDS.2225 or g.27062.CDS.3873) or (g.27062.CDS.618 or g.27062.CDS.2754 or g.27062.CDS.3972) or (g.27062.CDS.2969 or g.27062.CDS.1614 or g.27062.CDS.2906 or g.27062.CDS.1130 or g.27062.CDS.103 or g.27062.CDS.3808 or g.27062.CDS.2319) or (g.27062.CDS.2277 or g.27062.CDS.1814 or g.27062.CDS.3612 or g.27062.CDS.1458 or g.27062.CDS.3397)

122. Glycine Reversible Transport via Proton Symport (GLYt2r)
   Glycine [extracellular space] + proton [extracellular space] <-> Glycine [cytosol] + proton [cytosol]
   Genes: g.27062.CDS.246 or g.27062.CDS.597

123. Guanosine Transport in via Proton Symport Reversible (GSNt2r)
   Guanosine [extracellular space] + proton [extracellular space] <-> Guanosine [cytosol] + proton [cytosol]
   Genes: g.27062.CDS.3051 or g.27062.CDS.1320

124. glutathione transport (GTHRDt2)
   Reduced glutathione [extracellular space] -> Reduced glutathione [cytosol]

125. guanine transport in via proton symport (GUAt2)
   Guanine [extracellular space] + proton [extracellular space] -> Guanine [cytosol] + proton [cytosol]

126. H2O Transport via Diffusion (H2Ot)
   Water [extracellular space] <-> Water [cytosol]
   Genes: unknown gene

127. h2s transport (diffusion) (H2St)
   Hydrogen sulfide [extracellular space] <-> Hydrogen sulfide [cytosol]

128. hydrogen transport (H2td)
   Hydrogen [cytosol] <-> Hydrogen [extracellular space]

129. Hexadecanoate transport via proton symport (HDCAt2)
   proton [extracellular space] + Hexadecanoate (n-C16:0) [extracellular space] -> proton [cytosol] + Hexadecanoate (n-C16:0) [cytosol]
   Genes: g.27062.CDS.3814

130. hexanesulfonate transport via ABC system (HEXSabc)
   ATP [cytosol] + Water [cytosol] + hexanesulfonate [extracellular space] -> ADP [cytosol] + proton [cytosol] + hexanesulfonate [cytosol] + hydrogenphosphate [cytosol]
   Genes: g.27062.CDS.1397 and g.27062.CDS.1438 and g.27062.CDS.1633

131. Mercury (Hg+2) ABC transporter (HG2abc)
   ATP [cytosol] + Water [cytosol] + Hg2+ [cytosol] -> ADP [cytosol] + proton [cytosol] + Hg2+ [extracellular space] + hydrogenphosphate [cytosol]
   Genes: g.27062.CDS.1275 or g.27062.CDS.4034

132. Histamine transport out via proton symport (HISTAt2)
   proton [cytosol] + histamium [cytosol] -> proton [extracellular space] + histamium [extracellular space]

133. L-histidine transport via ABC system (HISabc), EC 3.6.3.21
   ATP [cytosol] + Water [cytosol] + L-histidine [extracellular space] -> ADP [cytosol] + proton [cytosol] + L-histidine [cytosol] + hydrogenphosphate [cytosol]
   Genes: g.27062.CDS.3790 or g.27062.CDS.3795 or g.27062.CDS.3759 or g.27062.CDS.3098

134. Hypoxanthine transport irreversible (HYXNti)
   Hypoxanthine [extracellular space] -> Hypoxanthine [cytosol]
   Genes: g.27062.CDS.4477

135. L-isoleucine transport via ABC system (ILEabc)
   ATP [cytosol] + Water [cytosol] + L-isoleucine [extracellular space] -> ADP [cytosol] + proton [cytosol] + L-isoleucine [cytosol] + hydrogenphosphate [cytosol]
   Genes: (g.27062.CDS.2068 or g.27062.CDS.2975 or g.27062.CDS.4273) or (g.27062.CDS.2398 or g.27062.CDS.4055) or (g.27062.CDS.4098 or g.27062.CDS.2782 or g.27062.CDS.2184) or (g.27062.CDS.2180 or g.27062.CDS.4442 or g.27062.CDS.2844) or (g.27062.CDS.2599 or g.27062.CDS.2005 or g.27062.CDS.4320)

136. L-isoleucine reversible transport via proton symport (ILEt2r)
   proton [extracellular space] + L-isoleucine [extracellular space] <-> proton [cytosol] + L-isoleucine [cytosol]
   Genes: g.27062.CDS.1711 or (g.27062.CDS.2459 or g.27062.CDS.2309)

137. Inosine Transport in via Proton Symport, Reversible (INSt2)
   proton [extracellular space] + Inosine [extracellular space] <-> proton [cytosol] + Inosine [cytosol]
   Genes: (g.27062.CDS.3625 or g.27062.CDS.1445) or (g.27062.CDS.3051 or g.27062.CDS.1320)

138. isethionate transport via ABC system (ISETACabc)
   ATP [cytosol] + Water [cytosol] + Isethionic acid [extracellular space] -> ADP [cytosol] + proton [cytosol] + Isethionic acid [cytosol] + hydrogenphosphate [cytosol]
   Genes: g.27062.CDS.1397 and g.27062.CDS.1438 and g.27062.CDS.1633

139. lactose transport via ABC system (import) (LCTSabc)
   ATP [cytosol] + Water [cytosol] + Lactose [extracellular space] -> ADP [cytosol] + proton [cytosol] + Lactose [cytosol] + hydrogenphosphate [cytosol]

140. Lactose transport via proton symport (LCTSt)
   proton [extracellular space] + Lactose [extracellular space] <-> proton [cytosol] + Lactose [cytosol]
   Genes: g.27062.CDS.4364

141. L-cysteate transport via ABC system (LCYSTabc)
   L-cysteate(1-) [extracellular space] + ATP [cytosol] + Water [cytosol] -> L-cysteate(1-) [cytosol] + ADP [cytosol] + proton [cytosol] + hydrogenphosphate [cytosol]
   Genes: g.27062.CDS.1397 and g.27062.CDS.1633 and g.27062.CDS.1438

142. L-leucine transport via ABC system (LEUabc)
   ATP [cytosol] + Water [cytosol] + L-leucine [extracellular space] -> ADP [cytosol] + proton [cytosol] + L-leucine [cytosol] + hydrogenphosphate [cytosol]
   Genes: (g.27062.CDS.2975 or g.27062.CDS.2068 or g.27062.CDS.4273) or (g.27062.CDS.2398 or g.27062.CDS.4055) or (g.27062.CDS.4098 or g.27062.CDS.2184 or g.27062.CDS.2782) or (g.27062.CDS.2844 or g.27062.CDS.4442 or g.27062.CDS.2180) or (g.27062.CDS.2005 or g.27062.CDS.2599 or g.27062.CDS.4320) or g.27062.CDS.4356

143. L-leucine reversible transport via proton symport (LEUt2r)
   proton [extracellular space] + L-leucine [extracellular space] <-> proton [cytosol] + L-leucine [cytosol]
   Genes: g.27062.CDS.1711 or (g.27062.CDS.2309 or g.27062.CDS.2459)

144. L-lyxose transport via ABC system (LYXabc)
   ATP [cytosol] + Water [cytosol] + L-Lyxose [extracellular space] -> ADP [cytosol] + proton [cytosol] + L-Lyxose [cytosol] + hydrogenphosphate [cytosol]

145. maltohexaose transport via ABC system (MALTHXabc)
   ATP [cytosol] + Water [cytosol] + Maltohexaose [extracellular space] -> ADP [cytosol] + proton [cytosol] + Maltohexaose [cytosol] + hydrogenphosphate [cytosol]
   Genes: (g.27062.CDS.2121 or g.27062.CDS.874 or g.27062.CDS.1750 or g.27062.CDS.154) or (g.27062.CDS.999 or g.27062.CDS.1072) or (g.27062.CDS.218 or g.27062.CDS.1797) or (g.27062.CDS.744 or g.27062.CDS.1569 or g.27062.CDS.1348) or (g.27062.CDS.1228 or g.27062.CDS.420)

146. Maltotriose transport via ABC system (MALTTRabc), EC 3.6.3
   ATP [cytosol] + Water [cytosol] + maltotriose [extracellular space] -> ADP [cytosol] + proton [cytosol] + maltotriose [cytosol] + hydrogenphosphate [cytosol]
   Genes: (g.27062.CDS.154 or g.27062.CDS.874 or g.27062.CDS.1750 or g.27062.CDS.2121) or ((g.27062.CDS.1072 or g.27062.CDS.999) and (g.27062.CDS.1797 or g.27062.CDS.218) and (g.27062.CDS.420 or g.27062.CDS.1228) and (g.27062.CDS.744 or g.27062.CDS.1569 or g.27062.CDS.1348))

147. maltose transport via ABC system (MALTabc), EC 3.6.3.19
   ATP [cytosol] + Water [cytosol] + Maltose [extracellular space] -> ADP [cytosol] + proton [cytosol] + Maltose [cytosol] + hydrogenphosphate [cytosol]
   Genes: (g.27062.CDS.2121 or g.27062.CDS.154 or g.27062.CDS.874 or g.27062.CDS.1750) or (g.27062.CDS.1348 or g.27062.CDS.744 or g.27062.CDS.1569) or g.27062.CDS.1569 or ((g.27062.CDS.420 or g.27062.CDS.1228) and (g.27062.CDS.218 or g.27062.CDS.1797) and (g.27062.CDS.1072 or g.27062.CDS.999))

148. maltose transport via PEP:Pyr PTS (MALTpts)
   Maltose [extracellular space] + Phosphoenolpyruvate [cytosol] -> Maltose 6-phosphate [cytosol] + pyruvate [cytosol]
   Genes: (g.27062.CDS.154 or g.27062.CDS.1750 or g.27062.CDS.874 or g.27062.CDS.2121) or ((g.27062.CDS.3763 or g.27062.CDS.870 or g.27062.CDS.2098) and unknown gene and (g.27062.CDS.3028 or g.27062.CDS.4346 or g.27062.CDS.1147) and (g.27062.CDS.3763 or g.27062.CDS.870 or g.27062.CDS.2098))

149. Mannose-6-phosphate transport via phosphate antiport (MAN6Pt6_2)
   D-Mannose 6-phosphate [extracellular space] + 2 hydrogenphosphate [cytosol] -> D-Mannose 6-phosphate [cytosol] + 2 hydrogenphosphate [extracellular space]
   Genes: g.27062.CDS.400

150. mannose transport via ABC transporter (MANabc)
   ATP [cytosol] + Water [cytosol] + D-Mannose [extracellular space] -> ADP [cytosol] + proton [cytosol] + D-Mannose [cytosol] + hydrogenphosphate [cytosol]

151. D-mannose transport via PEP:Pyr PTS (MANpts)
   D-Mannose [extracellular space] + Phosphoenolpyruvate [cytosol] -> D-Mannose 6-phosphate [cytosol] + pyruvate [cytosol]
   Genes: g.27062.CDS.2471 or (g.27062.CDS.2641 and g.27062.CDS.2344 and (g.27062.CDS.4346 or g.27062.CDS.3028 or g.27062.CDS.1147) and g.27062.CDS.2641 and unknown gene)

152. melibiose transport via ABC system (import) (MELIBabc)
   ATP [cytosol] + Water [cytosol] + Melibiose [extracellular space] -> ADP [cytosol] + proton [cytosol] + Melibiose [cytosol] + hydrogenphosphate [cytosol]

153. L-methionyl-L-alanine transport via ABC system (METALAabc)
   ATP [cytosol] + Water [cytosol] + L-methionyl-L-alanine [extracellular space] -> ADP [cytosol] + proton [cytosol] + L-methionyl-L-alanine [cytosol] + hydrogenphosphate [cytosol]
   Genes: (g.27062.CDS.988 or g.27062.CDS.3897 or g.27062.CDS.2912) or (g.27062.CDS.3275 or g.27062.CDS.2225 or g.27062.CDS.3873) or (g.27062.CDS.3972 or g.27062.CDS.618 or g.27062.CDS.2754) or (g.27062.CDS.2969 or g.27062.CDS.1130 or g.27062.CDS.1614 or g.27062.CDS.2906 or g.27062.CDS.103 or g.27062.CDS.3808 or g.27062.CDS.2319) or (g.27062.CDS.1814 or g.27062.CDS.2277 or g.27062.CDS.3612 or g.27062.CDS.3397 or g.27062.CDS.1458)

154. D-methionine transport via ABC system (METDabc)
   ATP [cytosol] + Water [cytosol] + D-Methionine [extracellular space] -> ADP [cytosol] + proton [cytosol] + D-Methionine [cytosol] + hydrogenphosphate [cytosol]
   Genes: unknown gene and (g.27062.CDS.586 or g.27062.CDS.1804) and (g.27062.CDS.138 or g.27062.CDS.143 or g.27062.CDS.1298)

155. L-methionine S-oxide transport via ABC system (METSOX1abc)
   ATP [cytosol] + Water [cytosol] + L-Methionine Sulfoxide [extracellular space] -> ADP [cytosol] + proton [cytosol] + L-Methionine Sulfoxide [cytosol] + hydrogenphosphate [cytosol]
   Genes: unknown gene and (g.27062.CDS.1804 or g.27062.CDS.586) and (g.27062.CDS.1298 or g.27062.CDS.138 or g.27062.CDS.143)

156. L-methionine-S-oxide reductase, reversible (METSOXR1r)
   L-Methionine Sulfoxide + Reduced thioredoxin <-> Water + L-methionine + Oxidized thioredoxin  (cytosol)
   Genes: g.27062.CDS.335

157. L-methionine reversible transport via proton symport (METt2r)
   proton [extracellular space] + L-methionine [extracellular space] <-> proton [cytosol] + L-methionine [cytosol]

158. L-methionine R-oxide transport via ABC system (METSOX2abc)
   ATP [cytosol] + Water [cytosol] + L-methionine-R-sulfoxide [extracellular space] -> ADP [cytosol] + proton [cytosol] + L-methionine-R-sulfoxide [cytosol] + hydrogenphosphate [cytosol]
   Genes: unknown gene and (g.27062.CDS.586 or g.27062.CDS.1804) and (g.27062.CDS.143 or g.27062.CDS.138 or g.27062.CDS.1298)

159. L-methionine transport via ABC system (METabc)
   ATP [cytosol] + Water [cytosol] + L-methionine [extracellular space] -> ADP [cytosol] + proton [cytosol] + L-methionine [cytosol] + hydrogenphosphate [cytosol]
   Genes: (g.27062.CDS.1298 or g.27062.CDS.143 or g.27062.CDS.138) and unknown gene and (g.27062.CDS.1804 or g.27062.CDS.586)

160. mannitol transport via PEP:Pyr PTS (MNLpts)
   D-Mannitol [extracellular space] + Phosphoenolpyruvate [cytosol] -> D-Mannitol 1-phosphate [cytosol] + pyruvate [cytosol]
   Genes: g.27062.CDS.338 and g.27062.CDS.338 and unknown gene and (g.27062.CDS.3028 or g.27062.CDS.4346 or g.27062.CDS.1147) and g.27062.CDS.338

161. manganese transport in via proton symport (MNt2)
   proton [extracellular space] + Mn2+ [extracellular space] -> proton [cytosol] + Mn2+ [cytosol]
   Genes: g.27062.CDS.3508

162. MOPS transport via ABC system (MOPSabc)
   ATP [cytosol] + Water [cytosol] + 3-(n-Morpholino)Propanesulfonic Acid [extracellular space] -> ADP [cytosol] + proton [cytosol] + 3-(n-Morpholino)Propanesulfonic Acid [cytosol] + hydrogenphosphate [cytosol]
   Genes: g.27062.CDS.1438 and g.27062.CDS.1633 and g.27062.CDS.1397

163. methanesulfonate transport via ABC system (periplasm) (MSO3abc)
   ATP [cytosol] + Water [cytosol] + methanesulfonate [extracellular space] -> ADP [cytosol] + proton [cytosol] + methanesulfonate [cytosol] + hydrogenphosphate [cytosol]
   Genes: g.27062.CDS.1397 and g.27062.CDS.1633 and g.27062.CDS.1438

164. Nicotinic acid transport by proton symport reversible (NACt2r)
   proton [cytosol] + Nicotinate [cytosol] <-> proton [extracellular space] + Nicotinate [extracellular space]

165. sodium transport out via proton antiport (NAt3)
   proton [extracellular space] + Sodium [cytosol] -> proton [cytosol] + Sodium [extracellular space]
   Genes: g.27062.CDS.368

166. Transport of Ammonium ion (NH4tb)
   Ammonium [extracellular space] <-> Ammonium [cytosol]
   Genes: g.27062.CDS.1730

167. nickel transport via ABC system (NIabc), EC 3.6.3.24
   ATP [cytosol] + Water [cytosol] + nickel [extracellular space] -> ADP [cytosol] + proton [cytosol] + nickel [cytosol] + hydrogenphosphate [cytosol]
   Genes: g.27062.CDS.3049

168. NMN permease (NMNP)
   NMN [extracellular space] -> NMN [cytosol]
   Genes: g.27062.CDS.1191

169. nitrite transport in via proton symport, reversible (NO2t2r)
   proton [extracellular space] + Nitrite [extracellular space] <-> proton [cytosol] + Nitrite [cytosol]
   Genes: 640513.3.peg.4216

170. nitrate transport via ABC system (NO3abc)
   ATP [cytosol] + Water [cytosol] + Nitrate [extracellular space] -> ADP [cytosol] + proton [cytosol] + Nitrate [cytosol] + hydrogenphosphate [cytosol]
   Genes: 640513.3.peg.2589 and 640513.3.peg.2590 and 640513.3.peg.2591

171. nitrate transport in via proton symport (NO3t2)
   proton [extracellular space] + Nitrate [extracellular space] -> proton [cytosol] + Nitrate [cytosol]
   Genes: g.27062.CDS.2596 or g.27062.CDS.2035

172. O2 Transport (Diffusion) (O2t)
   O2 [extracellular space] <-> O2 [cytosol]
   Genes: unknown gene

173. Octadecanoate transport via proton symport (OCDCAt2)
   proton [extracellular space] + octadecanoate (n-C18:0) [extracellular space] -> proton [cytosol] + octadecanoate (n-C18:0) [cytosol]
   Genes: g.27062.CDS.3814

174. Lead (Pb+2) ABC transporter (PBt)
   ATP [cytosol] + Water [cytosol] + Lead [cytosol] -> ADP [cytosol] + proton [cytosol] + Lead [extracellular space] + hydrogenphosphate [cytosol]
   Genes: g.27062.CDS.1275 or g.27062.CDS.4034

175. L-phenylalanine reversible transport via proton symport (PHEt2r)
   proton [extracellular space] + L-phenylalanine [extracellular space] <-> proton [cytosol] + L-phenylalanine [cytosol]
   Genes: g.27062.CDS.1160 and g.27062.CDS.601

176. phosphate transport via ABC system (PIabc), EC 3.6.3.27
   ATP [cytosol] + Water [cytosol] + hydrogenphosphate [extracellular space] -> ADP [cytosol] + proton [cytosol] + 2 hydrogenphosphate [cytosol]
   Genes: g.27062.CDS.4315 and g.27062.CDS.4469 and g.27062.CDS.4382 and g.27062.CDS.4579

177. Transport of Orthophosphate (PIt6b)
   proton [extracellular space] + hydrogenphosphate [extracellular space] <-> proton [cytosol] + hydrogenphosphate [cytosol]
   Genes: g.27062.CDS.4348

178. PIt7ir
   3 Sodium [extracellular space] + hydrogenphosphate [extracellular space] -> 3 Sodium [cytosol] + hydrogenphosphate [cytosol]
   Genes: g.27062.CDS.494

179. Pantothenate sodium symporter (PNTOt4)
   Sodium [extracellular space] + (R)-Pantothenate [extracellular space] -> Sodium [cytosol] + (R)-Pantothenate [cytosol]
   Genes: g.27062.CDS.4065

180. Diphosphate export via proton symport (PPIt2e)
   proton [cytosol] + Diphosphate [cytosol] -> proton [extracellular space] + Diphosphate [extracellular space]
   Genes: g.27062.CDS.4348

181. 3-phenylpropionate transport via proton symport, reversible (PPPNt2r)
   proton [extracellular space] + Phenylpropanoate [extracellular space] <-> proton [cytosol] + Phenylpropanoate [cytosol]
   Genes: g.27062.CDS.3591

182. Transport of Proline via Pat4 (PROPAT4te)
   L-proline [extracellular space] <-> L-proline [cytosol]
   Genes: g.27062.CDS.853 or g.27062.CDS.2694 or g.27062.CDS.827 or g.27062.CDS.425

183. L-proline transport via ABC system (PROabc)
   ATP [cytosol] + Water [cytosol] + L-proline [extracellular space] -> ADP [cytosol] + proton [cytosol] + hydrogenphosphate [cytosol] + L-proline [cytosol]
   Genes: (g.27062.CDS.3644 or g.27062.CDS.2424 or g.27062.CDS.2954) or g.27062.CDS.3773

184. L proline transport in via proton symport (PROt2)
   proton [extracellular space] + L-proline [extracellular space] -> proton [cytosol] + L-proline [cytosol]

185. Na+/Proline-L Symporter (PROt4)
   Sodium [extracellular space] + L-proline [extracellular space] -> Sodium [cytosol] + L-proline [cytosol]
   Genes: g.27062.CDS.1233

186. Pyridoxamine transport via ECF transporter (PYDAMabc)
   ATP [cytosol] + Water [cytosol] + Pyridoxamine [extracellular space] -> ADP [cytosol] + proton [cytosol] + hydrogenphosphate [cytosol] + Pyridoxamine [cytosol]

187. Pyridoxine transport via ECF transporter (PYDXNabc)
   ATP [cytosol] + Water [cytosol] + Pyridoxine [extracellular space] -> ADP [cytosol] + proton [cytosol] + hydrogenphosphate [cytosol] + Pyridoxine [cytosol]

188. Pyridoxal transport via ECF transporter (PYDXabc)
   ATP [cytosol] + Water [cytosol] + Pyridoxal [extracellular space] -> ADP [cytosol] + proton [cytosol] + hydrogenphosphate [cytosol] + Pyridoxal [cytosol]

189. raffinose transport via ABC system (import) (RAFFabc)
   ATP [cytosol] + Water [cytosol] + Raffinose [extracellular space] -> ADP [cytosol] + proton [cytosol] + hydrogenphosphate [cytosol] + Raffinose [cytosol]

190. L-rhamnose transport via proton symport (RMNt2)
   proton [extracellular space] + L-Rhamnose [extracellular space] <-> proton [cytosol] + L-Rhamnose [cytosol]
   Genes: g.27062.CDS.4136

191. salicin transport via PEP:Pyr PTS (SALCpts)
   Phosphoenolpyruvate [cytosol] + Salicin [extracellular space] -> pyruvate [cytosol] + Salicin 6-phosphate [cytosol]
   Genes: (g.27062.CDS.3124 or g.27062.CDS.4422) and unknown gene and (g.27062.CDS.4422 or g.27062.CDS.3124) and (g.27062.CDS.3124 or g.27062.CDS.4422) and (g.27062.CDS.3028 or g.27062.CDS.4346 or g.27062.CDS.1147)

192. D sorbitol transport via PEPPyr PTS (SBTpts)
   Phosphoenolpyruvate [cytosol] + D-glucitol [extracellular space] -> pyruvate [cytosol] + D-Sorbitol 6-phosphate [cytosol]
   Genes: g.27062.CDS.3400 and (g.27062.CDS.1147 or g.27062.CDS.3028 or g.27062.CDS.4346) and unknown gene and g.27062.CDS.3907 and g.27062.CDS.3146

193. L-serine reversible transport via proton symport (SERt2r)
   proton [extracellular space] + L-serine [extracellular space] <-> proton [cytosol] + L-serine [cytosol]
   Genes: g.27062.CDS.246 or (g.27062.CDS.1060 or g.27062.CDS.3020 or g.27062.CDS.3207 or g.27062.CDS.3331)

194. sulfate transport in via proton symport (SO4t2)
   proton [extracellular space] + sulfate [extracellular space] <-> proton [cytosol] + sulfate [cytosol]
   Genes: g.27062.CDS.3043

195. Dopamine transport out via proton symport (SRTNt2)
   proton [cytosol] + serotonin(1+) [cytosol] -> proton [extracellular space] + serotonin(1+) [extracellular space]

196. sucrose transport via PEP:Pyr PTS (SUCpts)
   Phosphoenolpyruvate [cytosol] + Sucrose [extracellular space] -> pyruvate [cytosol] + Sucrose 6-phosphate [cytosol]
   Genes: (g.27062.CDS.4346 or g.27062.CDS.3028 or g.27062.CDS.1147) and unknown gene and g.27062.CDS.2786 and g.27062.CDS.2786

197. sulfoacetate transport via ABC system (SULFACabc)
   ATP [cytosol] + Water [cytosol] + sulfoacetate [extracellular space] -> ADP [cytosol] + proton [cytosol] + hydrogenphosphate [cytosol] + sulfoacetate [cytosol]
   Genes: g.27062.CDS.1633 and g.27062.CDS.1438 and g.27062.CDS.1397

198. sulfate transport via ABC system (SULabc), EC 3.6.3.25
   ATP [cytosol] + Water [cytosol] + sulfate [extracellular space] -> ADP [cytosol] + proton [cytosol] + hydrogenphosphate [cytosol] + sulfate [cytosol]
   Genes: g.27062.CDS.3598 or (g.27062.CDS.3099 and g.27062.CDS.3846 and g.27062.CDS.3218 and g.27062.CDS.3440)

199. taurine transport via ABC system (TAURabc), EC 3.6.3.36
   ATP [cytosol] + Water [cytosol] + Taurine [extracellular space] -> ADP [cytosol] + proton [cytosol] + hydrogenphosphate [cytosol] + Taurine [cytosol]
   Genes: (g.27062.CDS.1397 and g.27062.CDS.1633 and g.27062.CDS.1438) or g.27062.CDS.1519 or g.27062.CDS.1658 or g.27062.CDS.1931

200. Thymidine Transport in via Proton Symport Reversible (THMDt2r)
   proton [extracellular space] + Thymidine [extracellular space] <-> proton [cytosol] + Thymidine [cytosol]
   Genes: (g.27062.CDS.3625 or g.27062.CDS.1445) or (g.27062.CDS.3051 or g.27062.CDS.1320)

201. thiamine transport via ABC system (THMabc)
   ATP [cytosol] + Water [cytosol] + Thiamin [extracellular space] -> ADP [cytosol] + proton [cytosol] + hydrogenphosphate [cytosol] + Thiamin [cytosol]
   Genes: g.27062.CDS.271 and g.27062.CDS.110 and g.27062.CDS.242

202. Thiamine Transport in via Proton Antiport (THMt3)
   proton [cytosol] + Thiamin [extracellular space] <-> proton [extracellular space] + Thiamin [cytosol]
   Genes: g.27062.CDS.1446

203. L-threonine reversible transport via proton symport (THRt2r)
   proton [extracellular space] + L-threonine [extracellular space] <-> proton [cytosol] + L-threonine [cytosol]
   Genes: g.27062.CDS.3498

204. trehalose transport via PEP:Pyr PTS (TREpts), EC 2.7.1.69
   Phosphoenolpyruvate [cytosol] + Trehalose [extracellular space] -> pyruvate [cytosol] + alpha,alpha-Trehalose 6-phosphate [cytosol]
   Genes: unknown gene and (g.27062.CDS.1147 or g.27062.CDS.3028 or g.27062.CDS.4346) and g.27062.CDS.662 and g.27062.CDS.662

205. L-tryptophan reversible transport via proton symport (TRPt2r)
   proton [extracellular space] + L-tryptophan [extracellular space] <-> proton [cytosol] + L-tryptophan [cytosol]
   Genes: g.27062.CDS.3417 or g.27062.CDS.601

206. Tryptamine transport out via proton symport (TRYPTAt2)
   proton [cytosol] + tryptaminium [cytosol] -> proton [extracellular space] + tryptaminium [extracellular space]

207. thiosulfate transport via ABC system (TSULabc), EC 3.6.3.25
   ATP [cytosol] + Water [cytosol] + thiosulfate(2-) [extracellular space] -> ADP [cytosol] + proton [cytosol] + hydrogenphosphate [cytosol] + thiosulfate(2-) [cytosol]
   Genes: g.27062.CDS.3846 or g.27062.CDS.3440

208. Tetradecanoate transport via proton symport (TTDCAt2)
   proton [extracellular space] + tetradecanoate (n-C14:0) [extracellular space] -> proton [cytosol] + tetradecanoate (n-C14:0) [cytosol]
   Genes: g.27062.CDS.3814

209. Tyramine transport in via proton symport reversible (TYMt2r)
   proton [extracellular space] + tyraminium [extracellular space] <-> proton [cytosol] + tyraminium [cytosol]

210. L-tyrosine reversible transport via proton symport (TYRt2r)
   proton [extracellular space] + L-tyrosine [extracellular space] <-> proton [cytosol] + L-tyrosine [cytosol]
   Genes: g.27062.CDS.601 or g.27062.CDS.2347

211. uracil transport in via proton symport (URAt2)
   proton [extracellular space] + uracil [extracellular space] -> proton [cytosol] + uracil [cytosol]
   Genes: g.27062.CDS.1446 or (g.27062.CDS.3153 or g.27062.CDS.1762)

212. Urea Transport via Facilitate Diffusion (UREAt)
   Urea [extracellular space] <-> Urea [cytosol]

213. Uridine Transport in via Proton Symport Reversible (URIt2r)
   proton [extracellular space] + Uridine [extracellular space] <-> proton [cytosol] + Uridine [cytosol]
   Genes: (g.27062.CDS.3625 or g.27062.CDS.1445) or (g.27062.CDS.1320 or g.27062.CDS.3051)

214. L-valine transport via ABC system (VALabc)
   ATP [cytosol] + Water [cytosol] + L-valine [extracellular space] -> ADP [cytosol] + proton [cytosol] + hydrogenphosphate [cytosol] + L-valine [cytosol]
   Genes: (g.27062.CDS.2068 or g.27062.CDS.2975 or g.27062.CDS.4273) or (g.27062.CDS.4055 or g.27062.CDS.2398) or (g.27062.CDS.2184 or g.27062.CDS.2782 or g.27062.CDS.4098) or (g.27062.CDS.2180 or g.27062.CDS.4442 or g.27062.CDS.2844) or (g.27062.CDS.4320 or g.27062.CDS.2599 or g.27062.CDS.2005)

215. L-valine reversible transport via proton symport (VALt2r)
   proton [extracellular space] + L-valine [extracellular space] <-> proton [cytosol] + L-valine [cytosol]
   Genes: g.27062.CDS.1711 or (g.27062.CDS.2309 or g.27062.CDS.2459)

216. Xanthosine transport via proton symport (periplasm) (XTSNt2r)
   proton [extracellular space] + xanthosine [extracellular space] <-> proton [cytosol] + xanthosine [cytosol]
   Genes: g.27062.CDS.3174

217. D-xylose transport via ABC system (XYLabc)
   ATP [cytosol] + Water [cytosol] + aldehydo-D-xylose [extracellular space] -> ADP [cytosol] + proton [cytosol] + hydrogenphosphate [cytosol] + aldehydo-D-xylose [cytosol]
   Genes: unknown gene and g.27062.CDS.122 and g.27062.CDS.421

218. D-Xylose Reversible Transport (XYLt)
   aldehydo-D-xylose [extracellular space] <-> aldehydo-D-xylose [cytosol]
   Genes: g.27062.CDS.3333 or (g.27062.CDS.2958 or g.27062.CDS.94 or g.27062.CDS.2270 or g.27062.CDS.1991)

219. zinc transport via ABC system (ZNabc), EC 3.6.3.5
   ATP [cytosol] + Water [cytosol] + Zinc [extracellular space] -> ADP [cytosol] + proton [cytosol] + hydrogenphosphate [cytosol] + Zinc [cytosol]
   Genes: (g.27062.CDS.3330 or g.27062.CDS.2962) and (g.27062.CDS.3702 or g.27062.CDS.2284) and (g.27062.CDS.2391 or g.27062.CDS.3246)

220. Major Facilitator (Mfs) Tcdb:2.A.18.6.3 (r1144)
   L-glutamate(1-) [extracellular space] + Sodium [extracellular space] -> L-glutamate(1-) [cytosol] + Sodium [cytosol]
   Genes: g.27062.CDS.542

221. Major Facilitator(MFS) TCDB:2.A.1.14.6 (r2137)
   Chloride [extracellular space] <-> Chloride [cytosol]
   Genes: g.27062.CDS.676 or g.27062.CDS.3086

222. Copper transport via ABC system (Cuabc), EC 3.6.3.4
   ATP [cytosol] + Cu2+ [extracellular space] + Water [cytosol] -> ADP [cytosol] + Cu2+ [cytosol] + proton [cytosol] + hydrogenphosphate [cytosol]
   Genes: g.27062.CDS.1275 or g.27062.CDS.4034

223. Copper export via ATPase (Cut1), EC 3.6.3, 3.6.3.4
   ATP [cytosol] + Cu2+ [cytosol] + Water [cytosol] -> ADP [cytosol] + Cu2+ [extracellular space] + proton [cytosol] + hydrogenphosphate [cytosol]
   Genes: g.27062.CDS.1275 or g.27062.CDS.4034

224. H+/K+ Gastric/Non-Gastric P-ATPase And ABC ATPase (HKt), EC 3.6.3.10, 3.6.3.12
   ATP [cytosol] + Water [cytosol] + potassium [extracellular space] -> ADP [cytosol] + proton [extracellular space] + potassium [cytosol] + hydrogenphosphate [cytosol]
   Genes: g.27062.CDS.1326 or g.27062.CDS.1181 or g.27062.CDS.1715

225. potassium transport via uniport reversible (facilitated diffusion) (Kt1r)
   potassium [extracellular space] <-> potassium [cytosol]
   Genes: g.27062.CDS.1964 or g.27062.CDS.1115 or g.27062.CDS.497

226. potassium proton antiporter irreversible (Kt3)
   proton [extracellular space] + potassium [cytosol] -> proton [cytosol] + potassium [extracellular space]
   Genes: g.27062.CDS.4232 or g.27062.CDS.4627

227. L-lysine transport via ABC system (LYSabc), EC 3.6.3.21
   ATP [cytosol] + Water [cytosol] + L-lysinium(1+) [extracellular space] -> ADP [cytosol] + proton [cytosol] + L-lysinium(1+) [cytosol] + hydrogenphosphate [cytosol]
   Genes: g.27062.CDS.3614 or g.27062.CDS.2872

228. L-lysine reversible transport via proton symport (LYSt2r)
   proton [extracellular space] + L-lysinium(1+) [extracellular space] <-> proton [cytosol] + L-lysinium(1+) [cytosol]
   Genes: g.27062.CDS.3788 or g.27062.CDS.1560

229. L-lysine transport out via proton antiport (cytoplasm to extracellular) (LYSt3)
   proton [extracellular space] + L-lysinium(1+) [cytosol] -> proton [cytosol] + L-lysinium(1+) [extracellular space]
   Genes: g.27062.CDS.699

230. magnesium transport via ABC system (MG2abc), EC 3.6.3.2
   ATP [cytosol] + Water [cytosol] + magnesium [extracellular space] -> ADP [cytosol] + proton [cytosol] + magnesium [cytosol] + hydrogenphosphate [cytosol]
   Genes: unknown gene

231. magnesium transport in/out via permease (no H+) (MGt5)
   magnesium [cytosol] <-> magnesium [extracellular space]
   Genes: (g.27062.CDS.3764 or g.27062.CDS.1785) or g.27062.CDS.4070

232. propionate transporter, irreversible (PPAt2)
   propionate [cytosol] -> propionate [extracellular space]

233. propionate transport in via proton symport irreversible (PPAt2i)
   proton [extracellular space] + propionate [extracellular space] -> proton [cytosol] + propionate [cytosol]

234. Propionate transport via proton symport reversible (PPAt2r)
   proton [cytosol] + propionate [cytosol] <-> proton [extracellular space] + propionate [extracellular space]

235. D-ribose transport out via ABC system (RIBABCte)
   ATP [cytosol] + Water [cytosol] + D-ribose [cytosol] -> ADP [cytosol] + proton [cytosol] + hydrogenphosphate [cytosol] + D-ribose [extracellular space]
   Genes: (g.27062.CDS.350 or g.27062.CDS.1551 or g.27062.CDS.4033) and (g.27062.CDS.328 or g.27062.CDS.1864 or g.27062.CDS.472 or g.27062.CDS.4191 or g.27062.CDS.1640) and (g.27062.CDS.1839 or g.27062.CDS.4374 or g.27062.CDS.667 or g.27062.CDS.1389) and g.27062.CDS.4008

236. D-ribose transport via ABC system (RIBabc), EC 3.6.3.17
   ATP [cytosol] + Water [cytosol] + D-ribose [extracellular space] -> ADP [cytosol] + proton [cytosol] + hydrogenphosphate [cytosol] + D-ribose [cytosol]
   Genes: g.27062.CDS.4008 and (g.27062.CDS.1389 or g.27062.CDS.1839 or g.27062.CDS.667 or g.27062.CDS.4374) and (g.27062.CDS.4033 or g.27062.CDS.350 or g.27062.CDS.1551) and (g.27062.CDS.328 or g.27062.CDS.472 or g.27062.CDS.4191 or g.27062.CDS.1640 or g.27062.CDS.1864)

237. spermidine transport via ABC system (SPMDabc), EC 3.6.3.31
   ATP [cytosol] + Water [cytosol] + Spermidine [extracellular space] -> ADP [cytosol] + proton [cytosol] + hydrogenphosphate [cytosol] + Spermidine [cytosol]
   Genes: (g.27062.CDS.2145 or g.27062.CDS.1632) and g.27062.CDS.1947 and (g.27062.CDS.2328 or g.27062.CDS.1850) and (g.27062.CDS.2097 or g.27062.CDS.1662) and (g.27062.CDS.1975 or g.27062.CDS.2507) and g.27062.CDS.1415 and g.27062.CDS.1803

238. spermidine excretion (cytosol to extracellular) (SPMDtex2)
   Spermidine [cytosol] -> Spermidine [extracellular space]